One subsystem of 17453 (SBRG/Pseudomonas_putida_GEMs), a genome-scale metabolic model of an organism or community that the file does not name: 3 reactions and 6 genes.
The model file names no subsystems; reactions are grouped by the subsystem or pathway that their identifiers have in BiGG, VMH, KEGG or MetaCyc, so a group may be only a fragment of its pathway.

1. 3 oxoacid CoA transferase Succinyl CoA acetoacetate, EC 2.8.3.5
   Acetoacetate + Succinyl-CoA => Acetoacetyl-CoA + Succinate  (cytosol)
   Genes: PP_3122 and PP_3123

2. 3-oxoacid CoA-transferase (Succinyl-CoA: 4-hydroxybutanoate)
   Gamma-hydroxybutyrate + Succinyl-CoA <=> 4-Hydroxybutanoyl-CoA + Succinate  (cytosol)
   Genes: Gmet_2054 or Gmet_3294 or Gmet_3304

3. Gamma-hydroxybutyrate dehydrogenase (NADPH), EC 1.1.1.-
   H+ + NADPH + Succinic semialdehyde <=> Gamma-hydroxybutyrate + NADP+  (cytosol)
   Genes: ghr

Subsystem: Central Metabolism